Organism: Homo sapiens

Associated metabolites
TG(18:1(9Z)/18:0/20:2n6); TG(18:1(9Z)/18:0/20:3n6); TG(18:1(9Z)/18:0/20:4(5Z,8Z,11Z,14Z)); TG(18:1(9Z)/18:0/22:2(13Z,16Z)); TG(18:1(9Z)/18:0/22:4(7Z,10Z,13Z,16Z)); TG(18:1(9Z)/18:0/22:5(4Z,7Z,10Z,13Z,16Z)); TG(18:1(9Z)/18:0/18:4(6Z,9Z,12Z,15Z)); TG(18:1(9Z)/18:0/20:4(8Z,11Z,14Z,17Z)); TG(18:1(9Z)/18:0/20:5(5Z,8Z,11Z,14Z,17Z)); TG(18:1(9Z)/18:0/22:5(7Z,10Z,13Z,16Z,19Z)); TG(18:1(9Z)/18:0/22:6(4Z,7Z,10Z,13Z,16Z,19Z)); TG(18:1(9Z)/18:0/O-18:0); TG(18:1(9Z)/20:0/18:1(9Z)); TG(18:1(9Z)/20:0/20:3(5Z,8Z,11Z)); TG(18:1(9Z)/20:0/22:1(13Z)); TG(18:1(9Z)/20:0/24:1(15Z)); TG(18:1(9Z)/20:0/18:2(9Z,12Z)); TG(18:1(9Z)/20:0/18:3(6Z,9Z,12Z)); TG(18:1(9Z)/20:0/20:2n6); TG(18:1(9Z)/20:0/20:3n6); TG(18:1(9Z)/20:0/22:2(13Z,16Z)); TG(18:1(9Z)/20:0/22:4(7Z,10Z,13Z,16Z)); TG(18:1(9Z)/20:0/22:5(4Z,7Z,10Z,13Z,16Z)); TG(18:1(9Z)/20:0/18:3(9Z,12Z,15Z)); TG(18:1(9Z)/20:0/18:4(6Z,9Z,12Z,15Z)); TG(18:1(9Z)/20:0/20:4(8Z,11Z,14Z,17Z)); TG(18:1(9Z)/20:0/20:5(5Z,8Z,11Z,14Z,17Z)); TG(18:1(9Z)/20:0/22:5(7Z,10Z,13Z,16Z,19Z)); TG(18:1(9Z)/20:0/22:6(4Z,7Z,10Z,13Z,16Z,19Z)); TG(18:1(9Z)/20:0/O-18:0); TG(18:1(9Z)/22:0/18:1(9Z)); TG(18:1(9Z)/22:0/20:1(11Z)); TG(18:1(9Z)/22:0/20:3(5Z,8Z,11Z)); TG(18:1(9Z)/22:0/22:1(13Z)); TG(18:1(9Z)/22:0/24:1(15Z)); TG(18:1(9Z)/22:0/18:2(9Z,12Z)); TG(18:1(9Z)/22:0/18:3(6Z,9Z,12Z)); TG(18:1(9Z)/22:0/20:2n6); TG(18:1(9Z)/22:0/20:3n6); TG(18:1(9Z)/22:0/20:4(5Z,8Z,11Z,14Z)); TG(18:1(9Z)/22:0/22:2(13Z,16Z)); TG(18:1(9Z)/22:0/22:4(7Z,10Z,13Z,16Z)); TG(18:1(9Z)/22:0/22:5(4Z,7Z,10Z,13Z,16Z)); TG(18:1(9Z)/22:0/18:3(9Z,12Z,15Z)); TG(18:1(9Z)/22:0/18:4(6Z,9Z,12Z,15Z)); TG(18:1(9Z)/22:0/20:4(8Z,11Z,14Z,17Z)); TG(18:1(9Z)/22:0/20:5(5Z,8Z,11Z,14Z,17Z)); TG(18:1(9Z)/22:0/22:5(7Z,10Z,13Z,16Z,19Z)); TG(18:1(9Z)/22:0/22:6(4Z,7Z,10Z,13Z,16Z,19Z)); TG(18:1(9Z)/22:0/O-18:0); TG(18:1(9Z)/24:0/18:1(9Z)); TG(18:1(9Z)/24:0/20:1(11Z)); TG(18:1(9Z)/24:0/20:3(5Z,8Z,11Z)); TG(18:1(9Z)/24:0/22:1(13Z)); TG(18:1(9Z)/24:0/24:1(15Z)); TG(18:1(9Z)/24:0/18:2(9Z,12Z)); TG(18:1(9Z)/24:0/18:3(6Z,9Z,12Z)); TG(18:1(9Z)/24:0/20:2n6); TG(18:1(9Z)/24:0/20:3n6); TG(18:1(9Z)/24:0/20:4(5Z,8Z,11Z,14Z)); TG(18:1(9Z)/24:0/22:2(13Z,16Z)); TG(18:1(9Z)/24:0/22:4(7Z,10Z,13Z,16Z)); TG(18:1(9Z)/24:0/22:5(4Z,7Z,10Z,13Z,16Z)); TG(18:1(9Z)/24:0/18:3(9Z,12Z,15Z)); TG(18:1(9Z)/24:0/18:4(6Z,9Z,12Z,15Z)); TG(18:1(9Z)/24:0/20:4(8Z,11Z,14Z,17Z)); TG(18:1(9Z)/24:0/20:5(5Z,8Z,11Z,14Z,17Z)); TG(18:1(9Z)/24:0/22:5(7Z,10Z,13Z,16Z,19Z)); TG(18:1(9Z)/24:0/22:6(4Z,7Z,10Z,13Z,16Z,19Z)); TG(18:1(9Z)/24:0/O-18:0); TG(18:1(9Z)/14:1(9Z)/18:1(9Z)); TG(18:1(9Z)/14:1(9Z)/20:1(11Z)); TG(18:1(9Z)/14:1(9Z)/20:3(5Z,8Z,11Z)); TG(18:1(9Z)/14:1(9Z)/22:1(13Z)); TG(18:1(9Z)/14:1(9Z)/24:1(15Z)); TG(18:1(9Z)/14:1(9Z)/18:2(9Z,12Z)); TG(18:1(9Z)/14:1(9Z)/18:3(6Z,9Z,12Z)); TG(18:1(9Z)/14:1(9Z)/20:2n6); TG(18:1(9Z)/14:1(9Z)/20:3n6); TG(18:1(9Z)/14:1(9Z)/20:4(5Z,8Z,11Z,14Z)); TG(18:1(9Z)/14:1(9Z)/22:2(13Z,16Z)); TG(18:1(9Z)/14:1(9Z)/22:4(7Z,10Z,13Z,16Z)); TG(18:1(9Z)/14:1(9Z)/22:5(4Z,7Z,10Z,13Z,16Z)); TG(18:1(9Z)/14:1(9Z)/18:3(9Z,12Z,15Z)); TG(18:1(9Z)/14:1(9Z)/18:4(6Z,9Z,12Z,15Z)); TG(18:1(9Z)/14:1(9Z)/20:4(8Z,11Z,14Z,17Z)); TG(18:1(9Z)/14:1(9Z)/20:5(5Z,8Z,11Z,14Z,17Z)); TG(18:1(9Z)/14:1(9Z)/22:5(7Z,10Z,13Z,16Z,19Z)); TG(18:1(9Z)/14:1(9Z)/22:6(4Z,7Z,10Z,13Z,16Z,19Z)); TG(18:1(9Z)/14:1(9Z)/O-18:0); TG(18:1(9Z)/16:1(9Z)/18:1(9Z)); TG(18:1(9Z)/16:1(9Z)/20:1(11Z)); TG(18:1(9Z)/16:1(9Z)/20:3(5Z,8Z,11Z)); TG(18:1(9Z)/16:1(9Z)/22:1(13Z)); TG(18:1(9Z)/16:1(9Z)/24:1(15Z)); TG(18:1(9Z)/16:1(9Z)/18:2(9Z,12Z)); TG(18:1(9Z)/16:1(9Z)/18:3(6Z,9Z,12Z)); TG(18:1(9Z)/16:1(9Z)/20:2n6); TG(18:1(9Z)/16:1(9Z)/20:3n6); TG(18:1(9Z)/16:1(9Z)/20:4(5Z,8Z,11Z,14Z)); TG(18:1(9Z)/16:1(9Z)/22:2(13Z,16Z)); TG(18:1(9Z)/16:1(9Z)/22:4(7Z,10Z,13Z,16Z)); TG(18:1(9Z)/16:1(9Z)/22:5(4Z,7Z,10Z,13Z,16Z)); TG(18:1(9Z)/16:1(9Z)/18:3(9Z,12Z,15Z)); TG(18:1(9Z)/16:1(9Z)/18:4(6Z,9Z,12Z,15Z)); TG(18:1(9Z)/16:1(9Z)/20:4(8Z,11Z,14Z,17Z)); TG(18:1(9Z)/16:1(9Z)/20:5(5Z,8Z,11Z,14Z,17Z)); TG(18:1(9Z)/16:1(9Z)/22:5(7Z,10Z,13Z,16Z,19Z)); TG(18:1(9Z)/16:1(9Z)/22:6(4Z,7Z,10Z,13Z,16Z,19Z)); TG(18:1(9Z)/16:1(9Z)/O-18:0); TG(18:1(9Z)/18:1(11Z)/20:1(11Z)); TG(18:1(9Z)/18:1(11Z)/20:3(5Z,8Z,11Z)); TG(18:1(9Z)/18:1(11Z)/22:1(13Z)); TG(18:1(9Z)/18:1(11Z)/24:1(15Z)); TG(18:1(9Z)/18:1(11Z)/18:3(6Z,9Z,12Z)); TG(18:1(9Z)/18:1(11Z)/20:2n6); TG(18:1(9Z)/18:1(11Z)/20:3n6); TG(18:1(9Z)/18:1(11Z)/20:4(5Z,8Z,11Z,14Z)); TG(18:1(9Z)/18:1(11Z)/22:2(13Z,16Z)); TG(18:1(9Z)/18:1(11Z)/22:4(7Z,10Z,13Z,16Z)); TG(18:1(9Z)/18:1(11Z)/22:5(4Z,7Z,10Z,13Z,16Z)); TG(18:1(9Z)/18:1(11Z)/18:3(9Z,12Z,15Z)); TG(18:1(9Z)/18:1(11Z)/18:4(6Z,9Z,12Z,15Z)); TG(18:1(9Z)/18:1(11Z)/20:4(8Z,11Z,14Z,17Z)); TG(18:1(9Z)/18:1(11Z)/20:5(5Z,8Z,11Z,14Z,17Z)); TG(18:1(9Z)/18:1(11Z)/22:5(7Z,10Z,13Z,16Z,19Z)); TG(18:1(9Z)/18:1(11Z)/22:6(4Z,7Z,10Z,13Z,16Z,19Z)); TG(18:1(9Z)/18:1(11Z)/O-18:0); TG(18:1(9Z)/18:1(9Z)/24:1(15Z)); TG(18:1(9Z)/18:1(9Z)/22:2(13Z,16Z)); TG(18:1(9Z)/18:1(9Z)/22:5(4Z,7Z,10Z,13Z,16Z)); TG(18:1(9Z)/18:1(9Z)/18:4(6Z,9Z,12Z,15Z)); TG(18:1(9Z)/18:1(9Z)/20:4(8Z,11Z,14Z,17Z)); TG(18:1(9Z)/18:1(9Z)/O-18:0); TG(18:1(9Z)/20:1(11Z)/18:1(9Z)); TG(18:1(9Z)/20:1(11Z)/20:3(5Z,8Z,11Z)); TG(18:1(9Z)/20:1(11Z)/22:1(13Z)); TG(18:1(9Z)/20:1(11Z)/24:1(15Z)); TG(18:1(9Z)/20:1(11Z)/18:2(9Z,12Z)); TG(18:1(9Z)/20:1(11Z)/18:3(6Z,9Z,12Z)); TG(18:1(9Z)/20:1(11Z)/20:2n6); TG(18:1(9Z)/20:1(11Z)/20:3n6); TG(18:1(9Z)/20:1(11Z)/22:2(13Z,16Z)); TG(18:1(9Z)/20:1(11Z)/22:4(7Z,10Z,13Z,16Z)); TG(18:1(9Z)/20:1(11Z)/22:5(4Z,7Z,10Z,13Z,16Z)); TG(18:1(9Z)/20:1(11Z)/18:3(9Z,12Z,15Z)); TG(18:1(9Z)/20:1(11Z)/18:4(6Z,9Z,12Z,15Z)); TG(18:1(9Z)/20:1(11Z)/20:4(8Z,11Z,14Z,17Z)); TG(18:1(9Z)/20:1(11Z)/20:5(5Z,8Z,11Z,14Z,17Z)); TG(18:1(9Z)/20:1(11Z)/22:5(7Z,10Z,13Z,16Z,19Z)); TG(18:1(9Z)/20:1(11Z)/22:6(4Z,7Z,10Z,13Z,16Z,19Z)); TG(18:1(9Z)/20:1(11Z)/O-18:0); TG(18:1(9Z)/20:3(5Z,8Z,11Z)/18:1(9Z)); TG(18:1(9Z)/20:3(5Z,8Z,11Z)/20:1(11Z)); TG(18:1(9Z)/20:3(5Z,8Z,11Z)/20:3(5Z,8Z,11Z)); TG(18:1(9Z)/20:3(5Z,8Z,11Z)/22:1(13Z)); TG(18:1(9Z)/20:3(5Z,8Z,11Z)/24:1(15Z)); TG(18:1(9Z)/20:3(5Z,8Z,11Z)/18:2(9Z,12Z)); TG(18:1(9Z)/20:3(5Z,8Z,11Z)/18:3(6Z,9Z,12Z)); TG(18:1(9Z)/20:3(5Z,8Z,11Z)/20:2n6); TG(18:1(9Z)/20:3(5Z,8Z,11Z)/20:3n6); TG(18:1(9Z)/20:3(5Z,8Z,11Z)/20:4(5Z,8Z,11Z,14Z)); TG(18:1(9Z)/20:3(5Z,8Z,11Z)/22:2(13Z,16Z)); TG(18:1(9Z)/20:3(5Z,8Z,11Z)/22:4(7Z,10Z,13Z,16Z)); TG(18:1(9Z)/20:3(5Z,8Z,11Z)/22:5(4Z,7Z,10Z,13Z,16Z)); TG(18:1(9Z)/20:3(5Z,8Z,11Z)/18:3(9Z,12Z,15Z)); TG(18:1(9Z)/20:3(5Z,8Z,11Z)/18:4(6Z,9Z,12Z,15Z)); TG(18:1(9Z)/20:3(5Z,8Z,11Z)/20:4(8Z,11Z,14Z,17Z)); TG(18:1(9Z)/20:3(5Z,8Z,11Z)/20:5(5Z,8Z,11Z,14Z,17Z)); TG(18:1(9Z)/20:3(5Z,8Z,11Z)/22:5(7Z,10Z,13Z,16Z,19Z)); TG(18:1(9Z)/20:3(5Z,8Z,11Z)/22:6(4Z,7Z,10Z,13Z,16Z,19Z)); TG(18:1(9Z)/20:3(5Z,8Z,11Z)/O-18:0); TG(18:1(9Z)/22:1(13Z)/18:1(9Z)); TG(18:1(9Z)/22:1(13Z)/20:1(11Z)); TG(18:1(9Z)/22:1(13Z)/20:3(5Z,8Z,11Z)); TG(18:1(9Z)/22:1(13Z)/22:1(13Z)); TG(18:1(9Z)/22:1(13Z)/24:1(15Z)); TG(18:1(9Z)/22:1(13Z)/18:2(9Z,12Z)); TG(18:1(9Z)/22:1(13Z)/18:3(6Z,9Z,12Z)); TG(18:1(9Z)/22:1(13Z)/20:2n6); TG(18:1(9Z)/22:1(13Z)/20:3n6); TG(18:1(9Z)/22:1(13Z)/20:4(5Z,8Z,11Z,14Z)); TG(18:1(9Z)/22:1(13Z)/22:2(13Z,16Z)); TG(18:1(9Z)/22:1(13Z)/22:4(7Z,10Z,13Z,16Z)); TG(18:1(9Z)/22:1(13Z)/22:5(4Z,7Z,10Z,13Z,16Z)); TG(18:1(9Z)/22:1(13Z)/18:3(9Z,12Z,15Z)); TG(18:1(9Z)/22:1(13Z)/18:4(6Z,9Z,12Z,15Z)); TG(18:1(9Z)/22:1(13Z)/20:4(8Z,11Z,14Z,17Z)); TG(18:1(9Z)/22:1(13Z)/20:5(5Z,8Z,11Z,14Z,17Z)); TG(18:1(9Z)/22:1(13Z)/22:5(7Z,10Z,13Z,16Z,19Z)); TG(18:1(9Z)/22:1(13Z)/22:6(4Z,7Z,10Z,13Z,16Z,19Z)); TG(18:1(9Z)/22:1(13Z)/O-18:0); TG(18:1(9Z)/24:1(15Z)/18:1(9Z)); TG(18:1(9Z)/24:1(15Z)/20:1(11Z)); TG(18:1(9Z)/24:1(15Z)/20:3(5Z,8Z,11Z)); TG(18:1(9Z)/24:1(15Z)/22:1(13Z)); TG(18:1(9Z)/24:1(15Z)/24:1(15Z)); TG(18:1(9Z)/24:1(15Z)/18:2(9Z,12Z)); TG(18:1(9Z)/24:1(15Z)/18:3(6Z,9Z,12Z)); TG(18:1(9Z)/24:1(15Z)/20:2n6); TG(18:1(9Z)/24:1(15Z)/20:3n6); TG(18:1(9Z)/24:1(15Z)/20:4(5Z,8Z,11Z,14Z)); TG(18:1(9Z)/24:1(15Z)/22:2(13Z,16Z)); TG(18:1(9Z)/24:1(15Z)/22:4(7Z,10Z,13Z,16Z)); TG(18:1(9Z)/24:1(15Z)/22:5(4Z,7Z,10Z,13Z,16Z)); TG(18:1(9Z)/24:1(15Z)/18:3(9Z,12Z,15Z)); TG(18:1(9Z)/24:1(15Z)/18:4(6Z,9Z,12Z,15Z)); TG(18:1(9Z)/24:1(15Z)/20:4(8Z,11Z,14Z,17Z)); TG(18:1(9Z)/24:1(15Z)/20:5(5Z,8Z,11Z,14Z,17Z)); TG(18:1(9Z)/24:1(15Z)/22:5(7Z,10Z,13Z,16Z,19Z)); TG(18:1(9Z)/24:1(15Z)/22:6(4Z,7Z,10Z,13Z,16Z,19Z)); TG(18:1(9Z)/24:1(15Z)/O-18:0); TG(18:1(9Z)/18:2(9Z,12Z)/18:1(9Z)); TG(18:1(9Z)/18:2(9Z,12Z)/20:3(5Z,8Z,11Z)); TG(18:1(9Z)/18:2(9Z,12Z)/22:1(13Z)); TG(18:1(9Z)/18:2(9Z,12Z)/24:1(15Z)); TG(18:1(9Z)/18:2(9Z,12Z)/18:3(6Z,9Z,12Z)); TG(18:1(9Z)/18:2(9Z,12Z)/20:2n6); TG(18:1(9Z)/18:2(9Z,12Z)/20:3n6); TG(18:1(9Z)/18:2(9Z,12Z)/22:2(13Z,16Z)); TG(18:1(9Z)/18:2(9Z,12Z)/22:4(7Z,10Z,13Z,16Z)); TG(18:1(9Z)/18:2(9Z,12Z)/22:5(4Z,7Z,10Z,13Z,16Z)); TG(18:1(9Z)/18:2(9Z,12Z)/18:3(9Z,12Z,15Z)); TG(18:1(9Z)/18:2(9Z,12Z)/18:4(6Z,9Z,12Z,15Z)); TG(18:1(9Z)/18:2(9Z,12Z)/20:4(8Z,11Z,14Z,17Z)); TG(18:1(9Z)/18:2(9Z,12Z)/20:5(5Z,8Z,11Z,14Z,17Z)); TG(18:1(9Z)/18:2(9Z,12Z)/22:5(7Z,10Z,13Z,16Z,19Z)); TG(18:1(9Z)/18:2(9Z,12Z)/22:6(4Z,7Z,10Z,13Z,16Z,19Z)); TG(18:1(9Z)/18:2(9Z,12Z)/O-18:0); TG(18:1(9Z)/18:3(6Z,9Z,12Z)/18:1(9Z)); TG(18:1(9Z)/18:3(6Z,9Z,12Z)/20:1(11Z)); TG(18:1(9Z)/18:3(6Z,9Z,12Z)/20:3(5Z,8Z,11Z)); TG(18:1(9Z)/18:3(6Z,9Z,12Z)/22:1(13Z)); TG(18:1(9Z)/18:3(6Z,9Z,12Z)/24:1(15Z)); TG(18:1(9Z)/18:3(6Z,9Z,12Z)/18:2(9Z,12Z)); TG(18:1(9Z)/18:3(6Z,9Z,12Z)/18:3(6Z,9Z,12Z)); TG(18:1(9Z)/18:3(6Z,9Z,12Z)/20:2n6); TG(18:1(9Z)/18:3(6Z,9Z,12Z)/20:3n6); TG(18:1(9Z)/18:3(6Z,9Z,12Z)/20:4(5Z,8Z,11Z,14Z)); TG(18:1(9Z)/18:3(6Z,9Z,12Z)/22:2(13Z,16Z)); TG(18:1(9Z)/18:3(6Z,9Z,12Z)/22:4(7Z,10Z,13Z,16Z)); TG(18:1(9Z)/18:3(6Z,9Z,12Z)/22:5(4Z,7Z,10Z,13Z,16Z)); TG(18:1(9Z)/18:3(6Z,9Z,12Z)/18:3(9Z,12Z,15Z)); TG(18:1(9Z)/18:3(6Z,9Z,12Z)/18:4(6Z,9Z,12Z,15Z)); TG(18:1(9Z)/18:3(6Z,9Z,12Z)/20:4(8Z,11Z,14Z,17Z)); TG(18:1(9Z)/18:3(6Z,9Z,12Z)/20:5(5Z,8Z,11Z,14Z,17Z)); TG(18:1(9Z)/18:3(6Z,9Z,12Z)/22:5(7Z,10Z,13Z,16Z,19Z)); TG(18:1(9Z)/18:3(6Z,9Z,12Z)/22:6(4Z,7Z,10Z,13Z,16Z,19Z)); TG(18:1(9Z)/18:3(6Z,9Z,12Z)/O-18:0); TG(18:1(9Z)/20:2n6/18:1(9Z)); TG(18:1(9Z)/20:2n6/20:1(11Z)); TG(18:1(9Z)/20:2n6/20:3(5Z,8Z,11Z)); TG(18:1(9Z)/20:2n6/22:1(13Z)); TG(18:1(9Z)/20:2n6/24:1(15Z)); TG(18:1(9Z)/20:2n6/18:2(9Z,12Z)); TG(18:1(9Z)/20:2n6/18:3(6Z,9Z,12Z)); TG(18:1(9Z)/20:2n6/20:2n6); TG(18:1(9Z)/20:2n6/20:3n6); TG(18:1(9Z)/20:2n6/20:4(5Z,8Z,11Z,14Z)); TG(18:1(9Z)/20:2n6/22:2(13Z,16Z)); TG(18:1(9Z)/20:2n6/22:4(7Z,10Z,13Z,16Z)); TG(18:1(9Z)/20:2n6/22:5(4Z,7Z,10Z,13Z,16Z)); TG(18:1(9Z)/20:2n6/18:3(9Z,12Z,15Z)); TG(18:1(9Z)/20:2n6/18:4(6Z,9Z,12Z,15Z)); TG(18:1(9Z)/20:2n6/20:4(8Z,11Z,14Z,17Z)); TG(18:1(9Z)/20:2n6/20:5(5Z,8Z,11Z,14Z,17Z)); TG(18:1(9Z)/20:2n6/22:5(7Z,10Z,13Z,16Z,19Z)); TG(18:1(9Z)/20:2n6/22:6(4Z,7Z,10Z,13Z,16Z,19Z)); TG(18:1(9Z)/20:2n6/O-18:0); TG(18:1(9Z)/20:3n6/18:1(9Z)); TG(18:1(9Z)/20:3n6/20:1(11Z)); TG(18:1(9Z)/20:3n6/20:3(5Z,8Z,11Z)); TG(18:1(9Z)/20:3n6/22:1(13Z)); TG(18:1(9Z)/20:3n6/24:1(15Z)); TG(18:1(9Z)/20:3n6/18:2(9Z,12Z)); TG(18:1(9Z)/20:3n6/18:3(6Z,9Z,12Z)); TG(18:1(9Z)/20:3n6/20:2n6); TG(18:1(9Z)/20:3n6/20:3n6); TG(18:1(9Z)/20:3n6/20:4(5Z,8Z,11Z,14Z)); TG(18:1(9Z)/20:3n6/22:2(13Z,16Z)); TG(18:1(9Z)/20:3n6/22:4(7Z,10Z,13Z,16Z)); TG(18:1(9Z)/20:3n6/22:5(4Z,7Z,10Z,13Z,16Z)); TG(18:1(9Z)/20:3n6/18:3(9Z,12Z,15Z)); TG(18:1(9Z)/20:3n6/18:4(6Z,9Z,12Z,15Z)); TG(18:1(9Z)/20:3n6/20:4(8Z,11Z,14Z,17Z)); TG(18:1(9Z)/20:3n6/20:5(5Z,8Z,11Z,14Z,17Z)); TG(18:1(9Z)/20:3n6/22:5(7Z,10Z,13Z,16Z,19Z)); TG(18:1(9Z)/20:3n6/22:6(4Z,7Z,10Z,13Z,16Z,19Z)); TG(18:1(9Z)/20:3n6/O-18:0); TG(18:1(9Z)/20:4(5Z,8Z,11Z,14Z)/18:1(9Z)); TG(18:1(9Z)/20:4(5Z,8Z,11Z,14Z)/20:1(11Z)); TG(18:1(9Z)/20:4(5Z,8Z,11Z,14Z)/20:3(5Z,8Z,11Z)); TG(18:1(9Z)/20:4(5Z,8Z,11Z,14Z)/22:1(13Z)); TG(18:1(9Z)/20:4(5Z,8Z,11Z,14Z)/24:1(15Z)); TG(18:1(9Z)/20:4(5Z,8Z,11Z,14Z)/18:2(9Z,12Z)); TG(18:1(9Z)/20:4(5Z,8Z,11Z,14Z)/18:3(6Z,9Z,12Z)); TG(18:1(9Z)/20:4(5Z,8Z,11Z,14Z)/20:2n6); TG(18:1(9Z)/20:4(5Z,8Z,11Z,14Z)/20:3n6); TG(18:1(9Z)/20:4(5Z,8Z,11Z,14Z)/22:2(13Z,16Z)); TG(18:1(9Z)/20:4(5Z,8Z,11Z,14Z)/22:4(7Z,10Z,13Z,16Z)); TG(18:1(9Z)/20:4(5Z,8Z,11Z,14Z)/22:5(4Z,7Z,10Z,13Z,16Z)); TG(18:1(9Z)/20:4(5Z,8Z,11Z,14Z)/18:3(9Z,12Z,15Z)); TG(18:1(9Z)/20:4(5Z,8Z,11Z,14Z)/18:4(6Z,9Z,12Z,15Z)); TG(18:1(9Z)/20:4(5Z,8Z,11Z,14Z)/20:4(8Z,11Z,14Z,17Z)); TG(18:1(9Z)/20:4(5Z,8Z,11Z,14Z)/20:5(5Z,8Z,11Z,14Z,17Z)); TG(18:1(9Z)/20:4(5Z,8Z,11Z,14Z)/22:5(7Z,10Z,13Z,16Z,19Z)); TG(18:1(9Z)/20:4(5Z,8Z,11Z,14Z)/22:6(4Z,7Z,10Z,13Z,16Z,19Z)); TG(18:1(9Z)/20:4(5Z,8Z,11Z,14Z)/O-18:0); TG(18:1(9Z)/22:2(13Z,16Z)/18:1(9Z)); TG(18:1(9Z)/22:2(13Z,16Z)/20:1(11Z)); TG(18:1(9Z)/22:2(13Z,16Z)/20:3(5Z,8Z,11Z)); TG(18:1(9Z)/22:2(13Z,16Z)/22:1(13Z)); TG(18:1(9Z)/22:2(13Z,16Z)/24:1(15Z)); TG(18:1(9Z)/22:2(13Z,16Z)/18:2(9Z,12Z)); TG(18:1(9Z)/22:2(13Z,16Z)/18:3(6Z,9Z,12Z)); TG(18:1(9Z)/22:2(13Z,16Z)/20:2n6); TG(18:1(9Z)/22:2(13Z,16Z)/20:3n6); TG(18:1(9Z)/22:2(13Z,16Z)/20:4(5Z,8Z,11Z,14Z)); TG(18:1(9Z)/22:2(13Z,16Z)/22:2(13Z,16Z)); TG(18:1(9Z)/22:2(13Z,16Z)/22:4(7Z,10Z,13Z,16Z)); TG(18:1(9Z)/22:2(13Z,16Z)/22:5(4Z,7Z,10Z,13Z,16Z)); TG(18:1(9Z)/22:2(13Z,16Z)/18:3(9Z,12Z,15Z)); TG(18:1(9Z)/22:2(13Z,16Z)/18:4(6Z,9Z,12Z,15Z)); TG(18:1(9Z)/22:2(13Z,16Z)/20:4(8Z,11Z,14Z,17Z)); TG(18:1(9Z)/22:2(13Z,16Z)/20:5(5Z,8Z,11Z,14Z,17Z)); TG(18:1(9Z)/22:2(13Z,16Z)/22:5(7Z,10Z,13Z,16Z,19Z)); TG(18:1(9Z)/22:2(13Z,16Z)/22:6(4Z,7Z,10Z,13Z,16Z,19Z)); TG(18:1(9Z)/22:2(13Z,16Z)/O-18:0); TG(18:1(9Z)/22:4(7Z,10Z,13Z,16Z)/18:1(9Z)); TG(18:1(9Z)/22:4(7Z,10Z,13Z,16Z)/20:1(11Z)); TG(18:1(9Z)/22:4(7Z,10Z,13Z,16Z)/20:3(5Z,8Z,11Z)); TG(18:1(9Z)/22:4(7Z,10Z,13Z,16Z)/22:1(13Z)); TG(18:1(9Z)/22:4(7Z,10Z,13Z,16Z)/24:1(15Z)); TG(18:1(9Z)/22:4(7Z,10Z,13Z,16Z)/18:2(9Z,12Z)); TG(18:1(9Z)/22:4(7Z,10Z,13Z,16Z)/18:3(6Z,9Z,12Z)); TG(18:1(9Z)/22:4(7Z,10Z,13Z,16Z)/20:2n6); TG(18:1(9Z)/22:4(7Z,10Z,13Z,16Z)/20:3n6); TG(18:1(9Z)/22:4(7Z,10Z,13Z,16Z)/20:4(5Z,8Z,11Z,14Z)); TG(18:1(9Z)/22:4(7Z,10Z,13Z,16Z)/22:2(13Z,16Z)); TG(18:1(9Z)/22:4(7Z,10Z,13Z,16Z)/22:4(7Z,10Z,13Z,16Z)); TG(18:1(9Z)/22:4(7Z,10Z,13Z,16Z)/22:5(4Z,7Z,10Z,13Z,16Z)); TG(18:1(9Z)/22:4(7Z,10Z,13Z,16Z)/18:3(9Z,12Z,15Z)); TG(18:1(9Z)/22:4(7Z,10Z,13Z,16Z)/18:4(6Z,9Z,12Z,15Z)); TG(18:1(9Z)/22:4(7Z,10Z,13Z,16Z)/20:4(8Z,11Z,14Z,17Z)); TG(18:1(9Z)/22:4(7Z,10Z,13Z,16Z)/20:5(5Z,8Z,11Z,14Z,17Z)); TG(18:1(9Z)/22:4(7Z,10Z,13Z,16Z)/22:5(7Z,10Z,13Z,16Z,19Z)); TG(18:1(9Z)/22:4(7Z,10Z,13Z,16Z)/22:6(4Z,7Z,10Z,13Z,16Z,19Z)); TG(18:1(9Z)/22:4(7Z,10Z,13Z,16Z)/O-18:0); TG(18:1(9Z)/22:5(4Z,7Z,10Z,13Z,16Z)/18:1(9Z)); TG(18:1(9Z)/22:5(4Z,7Z,10Z,13Z,16Z)/20:1(11Z)); TG(18:1(9Z)/22:5(4Z,7Z,10Z,13Z,16Z)/20:3(5Z,8Z,11Z)); TG(18:1(9Z)/22:5(4Z,7Z,10Z,13Z,16Z)/22:1(13Z)); TG(18:1(9Z)/22:5(4Z,7Z,10Z,13Z,16Z)/24:1(15Z)); TG(18:1(9Z)/22:5(4Z,7Z,10Z,13Z,16Z)/18:2(9Z,12Z)); TG(18:1(9Z)/22:5(4Z,7Z,10Z,13Z,16Z)/18:3(6Z,9Z,12Z)); TG(18:1(9Z)/22:5(4Z,7Z,10Z,13Z,16Z)/20:2n6); TG(18:1(9Z)/22:5(4Z,7Z,10Z,13Z,16Z)/20:3n6); TG(18:1(9Z)/22:5(4Z,7Z,10Z,13Z,16Z)/20:4(5Z,8Z,11Z,14Z)); TG(18:1(9Z)/22:5(4Z,7Z,10Z,13Z,16Z)/22:2(13Z,16Z)); TG(18:1(9Z)/22:5(4Z,7Z,10Z,13Z,16Z)/22:4(7Z,10Z,13Z,16Z)); TG(18:1(9Z)/22:5(4Z,7Z,10Z,13Z,16Z)/22:5(4Z,7Z,10Z,13Z,16Z)); TG(18:1(9Z)/22:5(4Z,7Z,10Z,13Z,16Z)/18:3(9Z,12Z,15Z)); TG(18:1(9Z)/22:5(4Z,7Z,10Z,13Z,16Z)/18:4(6Z,9Z,12Z,15Z)); TG(18:1(9Z)/22:5(4Z,7Z,10Z,13Z,16Z)/20:4(8Z,11Z,14Z,17Z)); TG(18:1(9Z)/22:5(4Z,7Z,10Z,13Z,16Z)/20:5(5Z,8Z,11Z,14Z,17Z)); TG(18:1(9Z)/22:5(4Z,7Z,10Z,13Z,16Z)/22:5(7Z,10Z,13Z,16Z,19Z)); TG(18:1(9Z)/22:5(4Z,7Z,10Z,13Z,16Z)/22:6(4Z,7Z,10Z,13Z,16Z,19Z)); TG(18:1(9Z)/22:5(4Z,7Z,10Z,13Z,16Z)/O-18:0); TG(18:1(9Z)/18:3(9Z,12Z,15Z)/18:1(9Z)); TG(18:1(9Z)/18:3(9Z,12Z,15Z)/20:1(11Z)); TG(18:1(9Z)/18:3(9Z,12Z,15Z)/20:3(5Z,8Z,11Z)); TG(18:1(9Z)/18:3(9Z,12Z,15Z)/22:1(13Z)); TG(18:1(9Z)/18:3(9Z,12Z,15Z)/24:1(15Z)); TG(18:1(9Z)/18:3(9Z,12Z,15Z)/18:2(9Z,12Z)); TG(18:1(9Z)/18:3(9Z,12Z,15Z)/18:3(6Z,9Z,12Z)); TG(18:1(9Z)/18:3(9Z,12Z,15Z)/20:2n6); TG(18:1(9Z)/18:3(9Z,12Z,15Z)/20:3n6); TG(18:1(9Z)/18:3(9Z,12Z,15Z)/20:4(5Z,8Z,11Z,14Z)); TG(18:1(9Z)/18:3(9Z,12Z,15Z)/22:2(13Z,16Z)); TG(18:1(9Z)/18:3(9Z,12Z,15Z)/22:4(7Z,10Z,13Z,16Z)); TG(18:1(9Z)/18:3(9Z,12Z,15Z)/22:5(4Z,7Z,10Z,13Z,16Z)); TG(18:1(9Z)/18:3(9Z,12Z,15Z)/18:3(9Z,12Z,15Z)); TG(18:1(9Z)/18:3(9Z,12Z,15Z)/18:4(6Z,9Z,12Z,15Z)); TG(18:1(9Z)/18:3(9Z,12Z,15Z)/20:4(8Z,11Z,14Z,17Z)); TG(18:1(9Z)/18:3(9Z,12Z,15Z)/20:5(5Z,8Z,11Z,14Z,17Z)); TG(18:1(9Z)/18:3(9Z,12Z,15Z)/22:5(7Z,10Z,13Z,16Z,19Z)); TG(18:1(9Z)/18:3(9Z,12Z,15Z)/22:6(4Z,7Z,10Z,13Z,16Z,19Z)); TG(18:1(9Z)/18:3(9Z,12Z,15Z)/O-18:0); TG(18:1(9Z)/18:4(6Z,9Z,12Z,15Z)/18:1(9Z)); TG(18:1(9Z)/18:4(6Z,9Z,12Z,15Z)/20:1(11Z)); TG(18:1(9Z)/18:4(6Z,9Z,12Z,15Z)/20:3(5Z,8Z,11Z)); TG(18:1(9Z)/18:4(6Z,9Z,12Z,15Z)/22:1(13Z)); TG(18:1(9Z)/18:4(6Z,9Z,12Z,15Z)/24:1(15Z)); TG(18:1(9Z)/18:4(6Z,9Z,12Z,15Z)/18:2(9Z,12Z)); TG(18:1(9Z)/18:4(6Z,9Z,12Z,15Z)/18:3(6Z,9Z,12Z)); TG(18:1(9Z)/18:4(6Z,9Z,12Z,15Z)/20:2n6); TG(18:1(9Z)/18:4(6Z,9Z,12Z,15Z)/20:3n6); TG(18:1(9Z)/18:4(6Z,9Z,12Z,15Z)/20:4(5Z,8Z,11Z,14Z)); TG(18:1(9Z)/18:4(6Z,9Z,12Z,15Z)/22:2(13Z,16Z)); TG(18:1(9Z)/18:4(6Z,9Z,12Z,15Z)/22:4(7Z,10Z,13Z,16Z)); TG(18:1(9Z)/18:4(6Z,9Z,12Z,15Z)/22:5(4Z,7Z,10Z,13Z,16Z)); TG(18:1(9Z)/18:4(6Z,9Z,12Z,15Z)/18:3(9Z,12Z,15Z)); TG(18:1(9Z)/18:4(6Z,9Z,12Z,15Z)/18:4(6Z,9Z,12Z,15Z)); TG(18:1(9Z)/18:4(6Z,9Z,12Z,15Z)/20:4(8Z,11Z,14Z,17Z)); TG(18:1(9Z)/18:4(6Z,9Z,12Z,15Z)/20:5(5Z,8Z,11Z,14Z,17Z)); TG(18:1(9Z)/18:4(6Z,9Z,12Z,15Z)/22:5(7Z,10Z,13Z,16Z,19Z)); TG(18:1(9Z)/18:4(6Z,9Z,12Z,15Z)/22:6(4Z,7Z,10Z,13Z,16Z,19Z)); TG(18:1(9Z)/18:4(6Z,9Z,12Z,15Z)/O-18:0); TG(18:1(9Z)/20:4(8Z,11Z,14Z,17Z)/18:1(9Z)); TG(18:1(9Z)/20:4(8Z,11Z,14Z,17Z)/20:1(11Z)); TG(18:1(9Z)/20:4(8Z,11Z,14Z,17Z)/20:3(5Z,8Z,11Z)); TG(18:1(9Z)/20:4(8Z,11Z,14Z,17Z)/22:1(13Z)); TG(18:1(9Z)/20:4(8Z,11Z,14Z,17Z)/24:1(15Z)); TG(18:1(9Z)/20:4(8Z,11Z,14Z,17Z)/18:2(9Z,12Z)); TG(18:1(9Z)/20:4(8Z,11Z,14Z,17Z)/18:3(6Z,9Z,12Z)); TG(18:1(9Z)/20:4(8Z,11Z,14Z,17Z)/20:2n6); TG(18:1(9Z)/20:4(8Z,11Z,14Z,17Z)/20:3n6); TG(18:1(9Z)/20:4(8Z,11Z,14Z,17Z)/20:4(5Z,8Z,11Z,14Z)); TG(18:1(9Z)/20:4(8Z,11Z,14Z,17Z)/22:2(13Z,16Z)); TG(18:1(9Z)/20:4(8Z,11Z,14Z,17Z)/22:4(7Z,10Z,13Z,16Z)); TG(18:1(9Z)/20:4(8Z,11Z,14Z,17Z)/22:5(4Z,7Z,10Z,13Z,16Z)); TG(18:1(9Z)/20:4(8Z,11Z,14Z,17Z)/18:3(9Z,12Z,15Z)); TG(18:1(9Z)/20:4(8Z,11Z,14Z,17Z)/18:4(6Z,9Z,12Z,15Z)); TG(18:1(9Z)/20:4(8Z,11Z,14Z,17Z)/20:4(8Z,11Z,14Z,17Z)); TG(18:1(9Z)/20:4(8Z,11Z,14Z,17Z)/20:5(5Z,8Z,11Z,14Z,17Z)); TG(18:1(9Z)/20:4(8Z,11Z,14Z,17Z)/22:5(7Z,10Z,13Z,16Z,19Z)); TG(18:1(9Z)/20:4(8Z,11Z,14Z,17Z)/22:6(4Z,7Z,10Z,13Z,16Z,19Z)); TG(18:1(9Z)/20:4(8Z,11Z,14Z,17Z)/O-18:0); TG(18:1(9Z)/20:5(5Z,8Z,11Z,14Z,17Z)/18:1(9Z)); TG(18:1(9Z)/20:5(5Z,8Z,11Z,14Z,17Z)/20:1(11Z)); TG(18:1(9Z)/20:5(5Z,8Z,11Z,14Z,17Z)/20:3(5Z,8Z,11Z)); TG(18:1(9Z)/20:5(5Z,8Z,11Z,14Z,17Z)/22:1(13Z)); TG(18:1(9Z)/20:5(5Z,8Z,11Z,14Z,17Z)/24:1(15Z)); TG(18:1(9Z)/20:5(5Z,8Z,11Z,14Z,17Z)/18:2(9Z,12Z)); TG(18:1(9Z)/20:5(5Z,8Z,11Z,14Z,17Z)/18:3(6Z,9Z,12Z)); TG(18:1(9Z)/20:5(5Z,8Z,11Z,14Z,17Z)/20:2n6); TG(18:1(9Z)/20:5(5Z,8Z,11Z,14Z,17Z)/20:3n6); TG(18:1(9Z)/20:5(5Z,8Z,11Z,14Z,17Z)/20:4(5Z,8Z,11Z,14Z)); TG(18:1(9Z)/20:5(5Z,8Z,11Z,14Z,17Z)/22:2(13Z,16Z)); TG(18:1(9Z)/20:5(5Z,8Z,11Z,14Z,17Z)/22:4(7Z,10Z,13Z,16Z)); TG(18:1(9Z)/20:5(5Z,8Z,11Z,14Z,17Z)/22:5(4Z,7Z,10Z,13Z,16Z)); TG(18:1(9Z)/20:5(5Z,8Z,11Z,14Z,17Z)/18:3(9Z,12Z,15Z)); TG(18:1(9Z)/20:5(5Z,8Z,11Z,14Z,17Z)/18:4(6Z,9Z,12Z,15Z)); TG(18:1(9Z)/20:5(5Z,8Z,11Z,14Z,17Z)/20:4(8Z,11Z,14Z,17Z)); TG(18:1(9Z)/20:5(5Z,8Z,11Z,14Z,17Z)/20:5(5Z,8Z,11Z,14Z,17Z)); TG(18:1(9Z)/20:5(5Z,8Z,11Z,14Z,17Z)/22:5(7Z,10Z,13Z,16Z,19Z)); TG(18:1(9Z)/20:5(5Z,8Z,11Z,14Z,17Z)/22:6(4Z,7Z,10Z,13Z,16Z,19Z)); TG(18:1(9Z)/20:5(5Z,8Z,11Z,14Z,17Z)/O-18:0); TG(18:1(9Z)/22:5(7Z,10Z,13Z,16Z,19Z)/18:1(9Z)); TG(18:1(9Z)/22:5(7Z,10Z,13Z,16Z,19Z)/20:1(11Z)); TG(18:1(9Z)/22:5(7Z,10Z,13Z,16Z,19Z)/20:3(5Z,8Z,11Z)); TG(18:1(9Z)/22:5(7Z,10Z,13Z,16Z,19Z)/22:1(13Z)); TG(18:1(9Z)/22:5(7Z,10Z,13Z,16Z,19Z)/24:1(15Z)); TG(18:1(9Z)/22:5(7Z,10Z,13Z,16Z,19Z)/18:2(9Z,12Z)); TG(18:1(9Z)/22:5(7Z,10Z,13Z,16Z,19Z)/18:3(6Z,9Z,12Z)); TG(18:1(9Z)/22:5(7Z,10Z,13Z,16Z,19Z)/20:2n6); TG(18:1(9Z)/22:5(7Z,10Z,13Z,16Z,19Z)/20:3n6); TG(18:1(9Z)/22:5(7Z,10Z,13Z,16Z,19Z)/20:4(5Z,8Z,11Z,14Z)); TG(18:1(9Z)/22:5(7Z,10Z,13Z,16Z,19Z)/22:2(13Z,16Z)); TG(18:1(9Z)/22:5(7Z,10Z,13Z,16Z,19Z)/22:4(7Z,10Z,13Z,16Z)); TG(18:1(9Z)/22:5(7Z,10Z,13Z,16Z,19Z)/22:5(4Z,7Z,10Z,13Z,16Z)); TG(18:1(9Z)/22:5(7Z,10Z,13Z,16Z,19Z)/18:3(9Z,12Z,15Z)); TG(18:1(9Z)/22:5(7Z,10Z,13Z,16Z,19Z)/18:4(6Z,9Z,12Z,15Z)); TG(18:1(9Z)/22:5(7Z,10Z,13Z,16Z,19Z)/20:4(8Z,11Z,14Z,17Z)); TG(18:1(9Z)/22:5(7Z,10Z,13Z,16Z,19Z)/20:5(5Z,8Z,11Z,14Z,17Z)); TG(18:1(9Z)/22:5(7Z,10Z,13Z,16Z,19Z)/22:5(7Z,10Z,13Z,16Z,19Z)); TG(18:1(9Z)/22:5(7Z,10Z,13Z,16Z,19Z)/22:6(4Z,7Z,10Z,13Z,16Z,19Z)); TG(18:1(9Z)/22:5(7Z,10Z,13Z,16Z,19Z)/O-18:0); TG(18:1(9Z)/22:6(4Z,7Z,10Z,13Z,16Z,19Z)/18:1(9Z)); TG(18:1(9Z)/22:6(4Z,7Z,10Z,13Z,16Z,19Z)/20:1(11Z)); TG(18:1(9Z)/22:6(4Z,7Z,10Z,13Z,16Z,19Z)/20:3(5Z,8Z,11Z)); TG(18:1(9Z)/22:6(4Z,7Z,10Z,13Z,16Z,19Z)/22:1(13Z)); TG(18:1(9Z)/22:6(4Z,7Z,10Z,13Z,16Z,19Z)/24:1(15Z)); TG(18:1(9Z)/22:6(4Z,7Z,10Z,13Z,16Z,19Z)/18:2(9Z,12Z)); TG(18:1(9Z)/22:6(4Z,7Z,10Z,13Z,16Z,19Z)/18:3(6Z,9Z,12Z)); TG(18:1(9Z)/22:6(4Z,7Z,10Z,13Z,16Z,19Z)/20:2n6); TG(18:1(9Z)/22:6(4Z,7Z,10Z,13Z,16Z,19Z)/20:3n6); TG(18:1(9Z)/22:6(4Z,7Z,10Z,13Z,16Z,19Z)/20:4(5Z,8Z,11Z,14Z)); TG(18:1(9Z)/22:6(4Z,7Z,10Z,13Z,16Z,19Z)/22:2(13Z,16Z)); TG(18:1(9Z)/22:6(4Z,7Z,10Z,13Z,16Z,19Z)/22:4(7Z,10Z,13Z,16Z)); TG(18:1(9Z)/22:6(4Z,7Z,10Z,13Z,16Z,19Z)/22:5(4Z,7Z,10Z,13Z,16Z)); TG(18:1(9Z)/22:6(4Z,7Z,10Z,13Z,16Z,19Z)/18:3(9Z,12Z,15Z)); TG(18:1(9Z)/22:6(4Z,7Z,10Z,13Z,16Z,19Z)/18:4(6Z,9Z,12Z,15Z)); TG(18:1(9Z)/22:6(4Z,7Z,10Z,13Z,16Z,19Z)/20:4(8Z,11Z,14Z,17Z)); TG(18:1(9Z)/22:6(4Z,7Z,10Z,13Z,16Z,19Z)/20:5(5Z,8Z,11Z,14Z,17Z)); TG(18:1(9Z)/22:6(4Z,7Z,10Z,13Z,16Z,19Z)/22:5(7Z,10Z,13Z,16Z,19Z)); TG(18:1(9Z)/22:6(4Z,7Z,10Z,13Z,16Z,19Z)/22:6(4Z,7Z,10Z,13Z,16Z,19Z)); TG(18:1(9Z)/22:6(4Z,7Z,10Z,13Z,16Z,19Z)/O-18:0); TG(18:1(9Z)/O-18:0/18:1(9Z)); TG(18:1(9Z)/O-18:0/20:1(11Z)); TG(18:1(9Z)/O-18:0/20:3(5Z,8Z,11Z)); TG(18:1(9Z)/O-18:0/22:1(13Z)); TG(18:1(9Z)/O-18:0/24:1(15Z)); TG(18:1(9Z)/O-18:0/18:2(9Z,12Z)); TG(18:1(9Z)/O-18:0/18:3(6Z,9Z,12Z)); TG(18:1(9Z)/O-18:0/20:2n6); TG(18:1(9Z)/O-18:0/20:3n6); TG(18:1(9Z)/O-18:0/20:4(5Z,8Z,11Z,14Z)); TG(18:1(9Z)/O-18:0/22:2(13Z,16Z)); TG(18:1(9Z)/O-18:0/22:4(7Z,10Z,13Z,16Z)); TG(18:1(9Z)/O-18:0/22:5(4Z,7Z,10Z,13Z,16Z)); TG(18:1(9Z)/O-18:0/18:3(9Z,12Z,15Z)); TG(18:1(9Z)/O-18:0/18:4(6Z,9Z,12Z,15Z)); TG(18:1(9Z)/O-18:0/20:4(8Z,11Z,14Z,17Z)); TG(18:1(9Z)/O-18:0/20:5(5Z,8Z,11Z,14Z,17Z)); TG(18:1(9Z)/O-18:0/22:5(7Z,10Z,13Z,16Z,19Z)); TG(18:1(9Z)/O-18:0/22:6(4Z,7Z,10Z,13Z,16Z,19Z)); TG(20:1(11Z)/14:0/20:1(11Z)); TG(20:1(11Z)/14:0/20:3(5Z,8Z,11Z)); TG(20:1(11Z)/14:0/22:1(13Z)); TG(20:1(11Z)/14:0/24:1(15Z)); TG(20:1(11Z)/14:0/18:2(9Z,12Z)); TG(20:1(11Z)/14:0/18:3(6Z,9Z,12Z)); TG(20:1(11Z)/14:0/20:2n6); TG(20:1(11Z)/14:0/20:3n6); TG(20:1(11Z)/14:0/20:4(5Z,8Z,11Z,14Z)); TG(20:1(11Z)/14:0/22:2(13Z,16Z)); TG(20:1(11Z)/14:0/22:4(7Z,10Z,13Z,16Z)); TG(20:1(11Z)/14:0/22:5(4Z,7Z,10Z,13Z,16Z)); TG(20:1(11Z)/14:0/18:3(9Z,12Z,15Z))

Protein: Monoglyceride lipase (gene MGLL, UniProt Q99685, HMDBP00314); also called HU-K5, Lysophospholipase homolog, Lysophospholipase-like, MGL, Monoacylglycerol lipase, MAGL (part 14 of 27)